A KEGG organism pathway
Organism: Acinetobacter sp. LoGeW2-3 (Prokaryotes > Bacteria > other Gammaproteobacteria > Acinetobacter)
Genes are placed on KEGG's reference pathway by orthology. The organism may not use every step.
Only part of this genome's gene assignments is listed here. (part 1 of 3)

Reaction sequence 1 (genes listed for only part of it)
1) Palmitoyl-CoA <=> trans-Hexadec-2-enoyl-CoA. Reaction R01279.
2) trans-Hexadec-2-enoyl-CoA <=> (S)-3-Hydroxyhexadecanoyl-CoA. (S)-3-Hydroxyhexadecanoyl-CoA <=> trans-Hexadec-2-enoyl-CoA + H2O (R04738, EC 4.2.1.17). Catalysed by enoyl-CoA hydratase: BS636_15750; 3-hydroxyacyl-CoA dehydrogenase / enoyl-CoA hydratase / 3-hydroxybutyryl-CoA epimerase: BS636_08215; 3-hydroxyacyl-CoA dehydrogenase / enoyl-CoA hydratase / 3-hydroxybutyryl-CoA epimerase / enoyl-CoA isomerase: BS636_04225.
3) (S)-3-Hydroxyhexadecanoyl-CoA <=> 3-Oxopalmitoyl-CoA. (S)-3-Hydroxyhexadecanoyl-CoA + NAD+ <=> 3-Oxopalmitoyl-CoA + NADH + H+ (R04737, EC 1.1.1.35). Catalysed by 3-hydroxyacyl-CoA dehydrogenase / enoyl-CoA hydratase / 3-hydroxybutyryl-CoA epimerase: BS636_08215; 3-hydroxyacyl-CoA dehydrogenase / enoyl-CoA hydratase / 3-hydroxybutyryl-CoA epimerase / enoyl-CoA isomerase: BS636_04225.
4) 3-Oxopalmitoyl-CoA <=> Tetradecanoyl-CoA + Acetyl-CoA. Tetradecanoyl-CoA + Acetyl-CoA <=> CoA + 3-Oxopalmitoyl-CoA (R03991, EC 2.3.1.16). Catalysed by acetyl-CoA acyltransferase: BS636_04230.
5) Tetradecanoyl-CoA <=> trans-Tetradec-2-enoyl-CoA. Reaction R03990.
6) trans-Tetradec-2-enoyl-CoA <=> (S)-3-Hydroxytetradecanoyl-CoA. (S)-3-Hydroxytetradecanoyl-CoA <=> trans-Tetradec-2-enoyl-CoA + H2O (R04740, EC 4.2.1.17). Catalysed by enoyl-CoA hydratase: BS636_15750; 3-hydroxyacyl-CoA dehydrogenase / enoyl-CoA hydratase / 3-hydroxybutyryl-CoA epimerase: BS636_08215; 3-hydroxyacyl-CoA dehydrogenase / enoyl-CoA hydratase / 3-hydroxybutyryl-CoA epimerase / enoyl-CoA isomerase: BS636_04225.
7) (S)-3-Hydroxytetradecanoyl-CoA <=> 3-Oxotetradecanoyl-CoA. (S)-3-Hydroxytetradecanoyl-CoA + NAD+ <=> 3-Oxotetradecanoyl-CoA + NADH (R04739, EC 1.1.1.35). Catalysed by 3-hydroxyacyl-CoA dehydrogenase / enoyl-CoA hydratase / 3-hydroxybutyryl-CoA epimerase: BS636_08215; 3-hydroxyacyl-CoA dehydrogenase / enoyl-CoA hydratase / 3-hydroxybutyryl-CoA epimerase / enoyl-CoA isomerase: BS636_04225.
8) 3-Oxotetradecanoyl-CoA <=> Lauroyl-CoA + Acetyl-CoA. Lauroyl-CoA + Acetyl-CoA <=> CoA + 3-Oxotetradecanoyl-CoA (R03858, EC 2.3.1.16). Catalysed by acetyl-CoA acyltransferase: BS636_04230.
9) Lauroyl-CoA <=> 2-trans-Dodecenoyl-CoA. Reaction R03857.
10) 2-trans-Dodecenoyl-CoA <=> (S)-3-Hydroxydodecanoyl-CoA. (S)-3-Hydroxydodecanoyl-CoA <=> 2-trans-Dodecenoyl-CoA + H2O (R04170, EC 4.2.1.17). Catalysed by enoyl-CoA hydratase: BS636_15750; 3-hydroxyacyl-CoA dehydrogenase / enoyl-CoA hydratase / 3-hydroxybutyryl-CoA epimerase: BS636_08215; 3-hydroxyacyl-CoA dehydrogenase / enoyl-CoA hydratase / 3-hydroxybutyryl-CoA epimerase / enoyl-CoA isomerase: BS636_04225.
11) (S)-3-Hydroxydodecanoyl-CoA <=> 3-Oxododecanoyl-CoA. (S)-3-Hydroxydodecanoyl-CoA + NAD+ <=> 3-Oxododecanoyl-CoA + NADH + H+ (R04741, EC 1.1.1.35). Catalysed by 3-hydroxyacyl-CoA dehydrogenase / enoyl-CoA hydratase / 3-hydroxybutyryl-CoA epimerase: BS636_08215; 3-hydroxyacyl-CoA dehydrogenase / enoyl-CoA hydratase / 3-hydroxybutyryl-CoA epimerase / enoyl-CoA isomerase: BS636_04225.
12) 3-Oxododecanoyl-CoA <=> Decanoyl-CoA + Acetyl-CoA. Decanoyl-CoA + Acetyl-CoA <=> CoA + 3-Oxododecanoyl-CoA (R04742, EC 2.3.1.16). Catalysed by acetyl-CoA acyltransferase: BS636_04230.
13) Decanoyl-CoA <=> trans-Dec-2-enoyl-CoA. Reaction R04754.
14) trans-Dec-2-enoyl-CoA <=> (S)-Hydroxydecanoyl-CoA. (S)-Hydroxydecanoyl-CoA <=> trans-Dec-2-enoyl-CoA + H2O (R04744, EC 4.2.1.17). Catalysed by enoyl-CoA hydratase: BS636_15750; 3-hydroxyacyl-CoA dehydrogenase / enoyl-CoA hydratase / 3-hydroxybutyryl-CoA epimerase: BS636_08215; 3-hydroxyacyl-CoA dehydrogenase / enoyl-CoA hydratase / 3-hydroxybutyryl-CoA epimerase / enoyl-CoA isomerase: BS636_04225.
15) (S)-Hydroxydecanoyl-CoA <=> 3-Oxodecanoyl-CoA. Reaction R04743.
16) 3-Oxodecanoyl-CoA <=> Octanoyl-CoA + Acetyl-CoA. Octanoyl-CoA + Acetyl-CoA <=> CoA + 3-Oxodecanoyl-CoA (R03778, EC 2.3.1.16). Catalysed by acetyl-CoA acyltransferase: BS636_04230.
17) Octanoyl-CoA <=> trans-Oct-2-enoyl-CoA. Reaction R03777.
18) trans-Oct-2-enoyl-CoA <=> (S)-3-Hydroxyoctanoyl-CoA. (S)-3-Hydroxyoctanoyl-CoA <=> trans-Oct-2-enoyl-CoA + H2O (R04746, EC 4.2.1.17). Catalysed by enoyl-CoA hydratase: BS636_15750; 3-hydroxyacyl-CoA dehydrogenase / enoyl-CoA hydratase / 3-hydroxybutyryl-CoA epimerase: BS636_08215; 3-hydroxyacyl-CoA dehydrogenase / enoyl-CoA hydratase / 3-hydroxybutyryl-CoA epimerase / enoyl-CoA isomerase: BS636_04225.
19) (S)-3-Hydroxyoctanoyl-CoA <=> 3-Oxooctanoyl-CoA. (S)-3-Hydroxyoctanoyl-CoA + NAD+ <=> 3-Oxooctanoyl-CoA + NADH + H+ (R04745, EC 1.1.1.35). Catalysed by 3-hydroxyacyl-CoA dehydrogenase / enoyl-CoA hydratase / 3-hydroxybutyryl-CoA epimerase: BS636_08215; 3-hydroxyacyl-CoA dehydrogenase / enoyl-CoA hydratase / 3-hydroxybutyryl-CoA epimerase / enoyl-CoA isomerase: BS636_04225.
20) 3-Oxooctanoyl-CoA <=> Hexanoyl-CoA + Acetyl-CoA. Hexanoyl-CoA + Acetyl-CoA <=> CoA + 3-Oxooctanoyl-CoA (R04747, EC 2.3.1.16). Catalysed by acetyl-CoA acyltransferase: BS636_04230.
21) Hexanoyl-CoA <=> trans-Hex-2-enoyl-CoA. Reaction R04751.
22) trans-Hex-2-enoyl-CoA <=> (S)-Hydroxyhexanoyl-CoA. (S)-Hydroxyhexanoyl-CoA <=> trans-Hex-2-enoyl-CoA + H2O (R04749, EC 4.2.1.17). Catalysed by enoyl-CoA hydratase: BS636_15750; 3-hydroxyacyl-CoA dehydrogenase / enoyl-CoA hydratase / 3-hydroxybutyryl-CoA epimerase: BS636_08215; 3-hydroxyacyl-CoA dehydrogenase / enoyl-CoA hydratase / 3-hydroxybutyryl-CoA epimerase / enoyl-CoA isomerase: BS636_04225.
23) (S)-Hydroxyhexanoyl-CoA <=> 3-Oxohexanoyl-CoA. (S)-Hydroxyhexanoyl-CoA + NAD+ <=> 3-Oxohexanoyl-CoA + NADH + H+ (R04748, EC 1.1.1.35). Catalysed by 3-hydroxyacyl-CoA dehydrogenase / enoyl-CoA hydratase / 3-hydroxybutyryl-CoA epimerase: BS636_08215; 3-hydroxyacyl-CoA dehydrogenase / enoyl-CoA hydratase / 3-hydroxybutyryl-CoA epimerase / enoyl-CoA isomerase: BS636_04225.
24) 3-Oxohexanoyl-CoA <=> Butanoyl-CoA + Acetyl-CoA. Acetyl-CoA + Butanoyl-CoA <=> CoA + 3-Oxohexanoyl-CoA (R01177, EC 2.3.1.16). Catalysed by acetyl-CoA acyltransferase: BS636_04230.
25) Butanoyl-CoA <=> Crotonoyl-CoA. Reaction R01175.
26) Crotonoyl-CoA <=> (S)-3-Hydroxybutanoyl-CoA. (S)-3-Hydroxybutanoyl-CoA <=> Crotonoyl-CoA + H2O (R03026, EC 4.2.1.17). Catalysed by enoyl-CoA hydratase: BS636_15750; 3-hydroxyacyl-CoA dehydrogenase / enoyl-CoA hydratase / 3-hydroxybutyryl-CoA epimerase: BS636_08215; 3-hydroxyacyl-CoA dehydrogenase / enoyl-CoA hydratase / 3-hydroxybutyryl-CoA epimerase / enoyl-CoA isomerase: BS636_04225.
27) (S)-3-Hydroxybutanoyl-CoA <=> Acetoacetyl-CoA. (S)-3-Hydroxybutanoyl-CoA + NAD+ <=> Acetoacetyl-CoA + NADH + H+ (R01975, EC 1.1.1.35). Catalysed by 3-hydroxyacyl-CoA dehydrogenase / enoyl-CoA hydratase / 3-hydroxybutyryl-CoA epimerase: BS636_08215; 3-hydroxyacyl-CoA dehydrogenase / enoyl-CoA hydratase / 3-hydroxybutyryl-CoA epimerase / enoyl-CoA isomerase: BS636_04225.
28) Acetoacetyl-CoA <=> Acetyl-CoA. 2 Acetyl-CoA <=> CoA + Acetoacetyl-CoA (R00238, EC 2.3.1.16). Catalysed by acetyl-CoA acyltransferase: BS636_04230.

Reaction sequence 2 (genes listed for only part of it)
1) 5-Phospho-alpha-D-ribose 1-diphosphate <=> 1-(5-Phospho-D-ribosyl)-ATP. Reaction R01071.
2) 1-(5-Phospho-D-ribosyl)-ATP <=> Phosphoribosyl-AMP. 1-(5-Phospho-D-ribosyl)-ATP + H2O <=> Phosphoribosyl-AMP + Diphosphate (R04035, EC 3.6.1.31). Catalysed by phosphoribosyl-AMP cyclohydrolase / phosphoribosyl-ATP pyrophosphohydrolase: BS636_06825.
3) Phosphoribosyl-AMP <=> 5-(5-Phospho-D-ribosylaminoformimino)-1-(5-phosphoribosyl)-imidazole-4-carboxamide. Phosphoribosyl-AMP + H2O <=> 5-(5-Phospho-D-ribosylaminoformimino)-1-(5-phosphoribosyl)-imidazole-4-carboxamide (R04037, EC 3.5.4.19). Catalysed by phosphoribosyl-AMP cyclohydrolase / phosphoribosyl-ATP pyrophosphohydrolase: BS636_06825.
4) 5-(5-Phospho-D-ribosylaminoformimino)-1-(5-phosphoribosyl)-imidazole-4-carboxamide <=> N-(5'-Phospho-D-1'-ribulosylformimino)-5-amino-1-(5''-phospho-D-ribosyl)-4-imidazolecarboxamide (R04640, EC 5.3.1.16). Catalysed by phosphoribosylformimino-5-aminoimidazole carboxamide ribotide isomerase: hisA (BS636_04300).
5) N-(5'-Phospho-D-1'-ribulosylformimino)-5-amino-1-(5''-phospho-D-ribosyl)-4-imidazolecarboxamide <=> D-erythro-1-(Imidazol-4-yl)glycerol 3-phosphate. N-(5'-Phospho-D-1'-ribulosylformimino)-5-amino-1-(5''-phospho-D-ribosyl)-4-imidazolecarboxamide + L-Glutamine <=> D-erythro-1-(Imidazol-4-yl)glycerol 3-phosphate + 1-(5'-Phosphoribosyl)-5-amino-4-imidazolecarboxamide + L-Glutamate (R04558, EC 4.3.2.10). Catalysed by imidazole glycerol-phosphate synthase subunit HisH: BS636_04285.
6) D-erythro-1-(Imidazol-4-yl)glycerol 3-phosphate <=> 3-(Imidazol-4-yl)-2-oxopropyl phosphate. Reaction R03457.
7) 3-(Imidazol-4-yl)-2-oxopropyl phosphate <=> L-Histidinol phosphate. L-Histidinol phosphate + 2-Oxoglutarate <=> 3-(Imidazol-4-yl)-2-oxopropyl phosphate + L-Glutamate (R03243, EC 2.6.1.9). Catalysed by histidinol-phosphate aminotransferase: BS636_08135, BS636_10600.
8) L-Histidinol phosphate <=> L-Histidinol. Reaction R03013.
9) L-Histidinol <=> L-Histidinal. L-Histidinol + NAD+ <=> L-Histidinal + NADH + H+ (R03012, EC 1.1.1.23). Catalysed by histidinol dehydrogenase: hisD (BS636_08130).
10) L-Histidinal <=> L-Histidine. L-Histidinal + H2O + NAD+ <=> L-Histidine + NADH + H+ (R01163, EC 1.1.1.23). Catalysed by histidinol dehydrogenase: hisD.

Reaction sequence 3 (genes listed for only part of it)
1) trans-Cinnamate <=> cis-3-(3-Carboxyethenyl)-3,5-cyclohexadiene-1,2-diol. trans-Cinnamate + Oxygen + NADH + H+ <=> cis-3-(3-Carboxyethenyl)-3,5-cyclohexadiene-1,2-diol + NAD+ (R06783, EC 1.14.12.19). Catalysed by 3-phenylpropionate/trans-cinnamate dioxygenase ferredoxin component: BS636_03565.
2) cis-3-(3-Carboxyethenyl)-3,5-cyclohexadiene-1,2-diol <=> trans-2,3-Dihydroxycinnamate. cis-3-(3-Carboxyethenyl)-3,5-cyclohexadiene-1,2-diol + NAD+ <=> trans-2,3-Dihydroxycinnamate + NADH + H+ (R06785, EC 1.3.1.87). Catalysed by 2,3-dihydroxy-2,3-dihydrophenylpropionate dehydrogenase: BS636_03560.
3) From the substrate of step 1: trans-Cinnamate <=> trans-3-Hydroxycinnamate. Reaction R06781.
4) trans-3-Hydroxycinnamate <=> trans-2,3-Dihydroxycinnamate. trans-3-Hydroxycinnamate + Oxygen + NADH + H+ <=> trans-2,3-Dihydroxycinnamate + H2O + NAD+ (R06787, EC 1.14.13.127). Catalysed by 3-(3-hydroxy-phenyl)propionate hydroxylase: mhpA (BS636_08950).
5) trans-2,3-Dihydroxycinnamate <=> 2-Hydroxy-6-ketononatrienedioate. trans-2,3-Dihydroxycinnamate + Oxygen <=> 2-Hydroxy-6-ketononatrienedioate (R06788, EC 1.13.11.16). Catalysed by 2,3-dihydroxyphenylpropionate 1,2-dioxygenase: BS636_03555.
6) 2-Hydroxy-6-ketononatrienedioate <=> 2-Hydroxy-2,4-pentadienoate. Reaction R06789.
7) 2-Hydroxy-2,4-pentadienoate <=> 4-Hydroxy-2-oxopentanoate. 2-Hydroxy-2,4-pentadienoate + H2O <=> 4-Hydroxy-2-oxopentanoate (R02601, EC 4.2.1.80). Catalysed by 2-keto-4-pentenoate hydratase: BS636_03605, BS636_11010.
8) 4-Hydroxy-2-oxopentanoate <=> Acetaldehyde. Acetaldehyde + Pyruvate <=> 4-Hydroxy-2-oxopentanoate (R00750, EC 4.1.3.39). Catalysed by 4-hydroxy 2-oxovalerate aldolase: dmpG (BS636_11020); 4-hydroxy-2-oxovalerate/4-hydroxy-2-oxohexanoate aldolase: dmpG (BS636_03595).
9) Acetaldehyde <=> Acetyl-CoA. Acetaldehyde + CoA + NAD+ <=> Acetyl-CoA + NADH + H+ (R00228, EC 1.2.1.10). Catalysed by acetaldehyde dehydrogenase: BS636_11015.

Reaction sequence 4 (genes listed for only part of it)
1) Oxaloacetate + Propanoyl-CoA <=> 2-Methylcitrate. 2-Methylcitrate + CoA <=> Propanoyl-CoA + Oxaloacetate + H2O (R00931, EC 2.3.3.5). Catalysed by 2-methylcitrate synthase: BS636_13765.
2) 2-Methylcitrate <=> 2-Methyl-trans-aconitate. 2-Methylcitrate <=> 2-Methyl-trans-aconitate + H2O (R11263, EC 4.2.1.117). Catalysed by 2-methylcitrate dehydratase (2-methyl-trans-aconitate forming): acnD (BS636_08340).
3) 2-Methyl-trans-aconitate <=> (Z)-But-2-ene-1,2,3-tricarboxylate (R11264, EC 5.3.3.-). Catalysed by 2-methylaconitate isomerase: prpF (BS636_01070).
4) (Z)-But-2-ene-1,2,3-tricarboxylate <=> (2S,3R)-3-Hydroxybutane-1,2,3-tricarboxylate. Reaction R04425.
5) (2S,3R)-3-Hydroxybutane-1,2,3-tricarboxylate <=> Succinate. (2S,3R)-3-Hydroxybutane-1,2,3-tricarboxylate <=> Pyruvate + Succinate (R00409, EC 4.1.3.30). Catalysed by isocitrate/methylisocitrate lyase: BS636_09395.
6) Succinate <=> Fumarate. Quinone + Succinate <=> Hydroquinone + Fumarate (R02164, EC 1.3.5.1). Catalysed by succinate dehydrogenase iron-sulfur subunit: sdhB (BS636_00775); succinate dehydrogenase cytochrome b subunit: sdhC (BS636_00790); succinate dehydrogenase membrane anchor subunit: sdhD (BS636_00785).
7) Fumarate <=> (S)-Malate. (S)-Malate <=> Fumarate + H2O (R01082, EC 4.2.1.2). Catalysed by fumarate hydratase, class I: BS636_03175; fumarate hydratase, class II: fumC (BS636_13330).
8) (S)-Malate <=> Oxaloacetate. (S)-Malate + NAD+ <=> Oxaloacetate + NADH + H+ (R00342, EC 1.1.1.37). Catalysed by malate dehydrogenase: BS636_07740.

Reaction sequence 5 (genes listed for only part of it)
1) L-Aspartate <=> 4-Phospho-L-aspartate. Reaction R00480.
2) 4-Phospho-L-aspartate <=> L-Aspartate 4-semialdehyde. L-Aspartate 4-semialdehyde + Orthophosphate + NADP+ <=> 4-Phospho-L-aspartate + NADPH + H+ (R02291, EC 1.2.1.11). Catalysed by aspartate-semialdehyde dehydrogenase: asd (BS636_03430).
3) L-Aspartate 4-semialdehyde <=> (2S,4S)-4-Hydroxy-2,3,4,5-tetrahydrodipicolinate. L-Aspartate 4-semialdehyde + Pyruvate <=> (2S,4S)-4-Hydroxy-2,3,4,5-tetrahydrodipicolinate + H2O (R10147, EC 4.3.3.7). Catalysed by 4-hydroxy-tetrahydrodipicolinate synthase: BS636_04950.
4) (2S,4S)-4-Hydroxy-2,3,4,5-tetrahydrodipicolinate <=> 2,3,4,5-Tetrahydrodipicolinate. Reaction R04198 or R04199.
5) 2,3,4,5-Tetrahydrodipicolinate <=> N-Succinyl-2-L-amino-6-oxoheptanedioate. Succinyl-CoA + 2,3,4,5-Tetrahydrodipicolinate + H2O <=> CoA + N-Succinyl-2-L-amino-6-oxoheptanedioate (R04365, EC 2.3.1.117). Catalysed by 2,3,4,5-tetrahydropyridine-2,6-dicarboxylate N-succinyltransferase: dapD (BS636_09900).
6) N-Succinyl-2-L-amino-6-oxoheptanedioate <=> N-Succinyl-LL-2,6-diaminoheptanedioate. N-Succinyl-LL-2,6-diaminoheptanedioate + 2-Oxoglutarate <=> N-Succinyl-2-L-amino-6-oxoheptanedioate + L-Glutamate (R04475, EC 2.6.1.17). Catalysed by acetylornithine/N-succinyldiaminopimelate aminotransferase: BS636_15075; N-succinyldiaminopimelate aminotransferase: dapC (BS636_10780).
7) N-Succinyl-LL-2,6-diaminoheptanedioate <=> LL-2,6-Diaminoheptanedioate. Reaction R02734.
8) LL-2,6-Diaminoheptanedioate <=> meso-2,6-Diaminoheptanedioate (R02735, EC 5.1.1.7). Catalysed by diaminopimelate epimerase: BS636_09570.
9) meso-2,6-Diaminoheptanedioate <=> L-Lysine. meso-2,6-Diaminoheptanedioate <=> L-Lysine + CO2 (R00451, EC 4.1.1.20). Catalysed by diaminopimelate decarboxylase: lysA (BS636_09565).

Reaction sequence 6 (genes listed for only part of it)
1) GTP <=> Formamidopyrimidine nucleoside triphosphate. GTP + H2O <=> Formamidopyrimidine nucleoside triphosphate (R00428, EC 3.5.4.16). Catalysed by GTP cyclohydrolase IA: folE (BS636_00200).
2) Formamidopyrimidine nucleoside triphosphate <=> 2,5-Diaminopyrimidine nucleoside triphosphate. Formamidopyrimidine nucleoside triphosphate + H2O <=> 2,5-Diaminopyrimidine nucleoside triphosphate + Formate (R05046, EC 3.5.4.16). Catalysed by GTP cyclohydrolase IA: folE.
3) 2,5-Diaminopyrimidine nucleoside triphosphate <=> 2,5-Diamino-6-(5'-triphosphoryl-3',4'-trihydroxy-2'-oxopentyl)-amino-4-oxopyrimidine (R05048, EC 3.5.4.16). Catalysed by GTP cyclohydrolase IA: folE.
4) 2,5-Diamino-6-(5'-triphosphoryl-3',4'-trihydroxy-2'-oxopentyl)-amino-4-oxopyrimidine <=> 7,8-Dihydroneopterin 3'-triphosphate. 7,8-Dihydroneopterin 3'-triphosphate + H2O <=> 2,5-Diamino-6-(5'-triphosphoryl-3',4'-trihydroxy-2'-oxopentyl)-amino-4-oxopyrimidine (R04639, EC 3.5.4.16). Catalysed by GTP cyclohydrolase IA: folE.
5) 7,8-Dihydroneopterin 3'-triphosphate <=> 6-Carboxy-5,6,7,8-tetrahydropterin. Reaction R09959.
6) 6-Carboxy-5,6,7,8-tetrahydropterin <=> 7-Carboxy-7-carbaguanine. Reaction R10002.
7) 7-Carboxy-7-carbaguanine <=> 7-Cyano-7-carbaguanine. 2 ATP + Ammonia + 7-Carboxy-7-carbaguanine <=> 2 AMP + 2 Diphosphate + 7-Cyano-7-carbaguanine (R09978, EC 6.3.4.20). Catalysed by 7-cyano-7-deazaguanine synthase: queC (BS636_09890).
8) 7-Cyano-7-carbaguanine <=> 7-Aminomethyl-7-carbaguanine. 7-Aminomethyl-7-carbaguanine + 2 NADP+ <=> 7-Cyano-7-carbaguanine + 2 NADPH + 2 H+ (R07605, EC 1.7.1.13). Catalysed by 7-cyano-7-deazaguanine reductase: queF (BS636_10100).

Reaction sequence 7
1) Pimeloyl-[acyl-carrier protein] <=> 8-Amino-7-oxononanoate. Pimeloyl-[acyl-carrier protein] + L-Alanine <=> 8-Amino-7-oxononanoate + Acyl-carrier protein + CO2 (R10124, EC 2.3.1.47). Catalysed by 8-amino-7-oxononanoate synthase: BS636_01245.
2) New starting compound: Pimeloyl-CoA <=> 8-Amino-7-oxononanoate. Pimeloyl-CoA + L-Alanine <=> 8-Amino-7-oxononanoate + CoA + CO2 (R03210, EC 2.3.1.47). Catalysed by 8-amino-7-oxononanoate synthase: BS636_01245.
3) 8-Amino-7-oxononanoate <=> 7,8-Diaminononanoate. S-Adenosyl-L-methionine + 8-Amino-7-oxononanoate <=> S-Adenosyl-4-methylthio-2-oxobutanoate + 7,8-Diaminononanoate (R03231, EC 2.6.1.62). Catalysed by adenosylmethionine---8-amino-7-oxononanoate aminotransferase: BS636_01250.
4) 7,8-Diaminononanoate <=> Dethiobiotin. ATP + 7,8-Diaminononanoate + CO2 <=> ADP + Orthophosphate + Dethiobiotin (R03182, EC 6.3.3.3). Catalysed by dethiobiotin synthetase: BS636_01235.
5) Dethiobiotin <=> Biotin. Dethiobiotin + Sulfur donor + 2 S-Adenosyl-L-methionine + 2 e- + 2 H+ <=> Biotin + 2 L-Methionine + 2 5'-Deoxyadenosine (R01078, EC 2.8.1.6). Catalysed by biotin synthase: bioB (BS636_01260).

Reaction sequence 8 (genes listed for only part of it)
1) Oxaloacetate + Acetyl-CoA <=> Citrate. Citrate + CoA <=> Acetyl-CoA + H2O + Oxaloacetate (R00351, EC 2.3.3.1, 2.3.3.5). Catalysed by citrate synthase: gltA (BS636_00795); 2-methylcitrate synthase: BS636_13765.
2) Citrate <=> Isocitrate. Reaction R01325 then R01900 or R01324.
3) Isocitrate <=> 2-Oxoglutarate. Isocitrate + NADP+ <=> Oxalosuccinate + NADPH + H+ (R01899, EC 1.1.1.42). Catalysed by isocitrate dehydrogenase: BS636_14955. Then: Oxalosuccinate <=> 2-Oxoglutarate + CO2 (R00268, EC 1.1.1.42). Catalysed by isocitrate dehydrogenase: BS636_14955. Alternatively: Isocitrate + NADP+ <=> 2-Oxoglutarate + CO2 + NADPH + H+ (R00267, EC 1.1.1.42). Catalysed by isocitrate dehydrogenase: BS636_14955.

Reaction sequence 9 (genes listed for only part of it)
1) Acetyl-CoA + Oxaloacetate <=> Citrate. Reaction R00351 (gltA, BS636_13765), as in step 1 of reaction sequence 8.
2) Citrate <=> cis-Aconitate. Reaction R01325.
3) cis-Aconitate <=> Isocitrate. Reaction R01900.
4) Isocitrate <=> Glyoxylate. Isocitrate <=> Succinate + Glyoxylate (R00479, EC 4.1.3.1). Catalysed by isocitrate/methylisocitrate lyase: BS636_09395.
5) Acetyl-CoA + Glyoxylate <=> (S)-Malate. (S)-Malate + CoA <=> Acetyl-CoA + H2O + Glyoxylate (R00472, EC 2.3.3.9). Catalysed by malate synthase: BS636_11560.
6) (S)-Malate <=> Oxaloacetate. Reaction R00342 (BS636_07740), as in step 8 of reaction sequence 4.

Reaction sequence 10 (genes listed for only part of it)
1) Oxaloacetate <=> Phosphoenolpyruvate. GTP + Oxaloacetate <=> GDP + Phosphoenolpyruvate + CO2 (R00431, EC 4.1.1.32). Catalysed by phosphoenolpyruvate carboxykinase (GTP): BS636_00640. Alternatively: ITP + Oxaloacetate <=> IDP + Phosphoenolpyruvate + CO2 (R00726, EC 4.1.1.32). Catalysed by phosphoenolpyruvate carboxykinase (GTP): BS636_00640.
2) Phosphoenolpyruvate <=> 2-Phospho-D-glycerate. Reaction R00658.
3) 2-Phospho-D-glycerate <=> 3-Phospho-D-glycerate. Reaction R01518.
4) 3-Phospho-D-glycerate <=> 3-Phospho-D-glyceroyl phosphate. ATP + 3-Phospho-D-glycerate <=> ADP + 3-Phospho-D-glyceroyl phosphate (R01512, EC 2.7.2.3). Catalysed by phosphoglycerate kinase: pgk (BS636_14085).
5) 3-Phospho-D-glyceroyl phosphate <=> D-Glyceraldehyde 3-phosphate. Reaction R01061 or R01063.
6) D-Glyceraldehyde 3-phosphate <=> Glycerone phosphate. Reaction R01015.
7) Glycerone phosphate + D-Glyceraldehyde 3-phosphate <=> D-Fructose 1,6-bisphosphate. D-Fructose 1,6-bisphosphate <=> Glycerone phosphate + D-Glyceraldehyde 3-phosphate (R01068, EC 4.1.2.13). Catalysed by fructose-bisphosphate aldolase, class II: BS636_14075.
8) D-Fructose 1,6-bisphosphate <=> D-Fructose 6-phosphate. Reaction R00762.

Reaction sequence 11 (genes listed for only part of it)
1) D-Fructose 6-phosphate + D-Glyceraldehyde 3-phosphate <=> D-Erythrose 4-phosphate + D-Xylulose 5-phosphate (R01067, EC 2.2.1.1). Catalysed by transketolase: tkt (BS636_14490).
2) D-Erythrose 4-phosphate + D-Fructose 6-phosphate <=> Sedoheptulose 7-phosphate + D-Glyceraldehyde 3-phosphate. Sedoheptulose 7-phosphate + D-Glyceraldehyde 3-phosphate <=> D-Erythrose 4-phosphate + D-Fructose 6-phosphate (R08575, EC 2.2.1.2). Catalysed by transaldolase: tal (BS636_11640).
3) Sedoheptulose 7-phosphate + D-Glyceraldehyde 3-phosphate <=> D-Ribose 5-phosphate + D-Xylulose 5-phosphate (R01641, EC 2.2.1.1). Catalysed by transketolase: tkt.
4) D-Xylulose 5-phosphate <=> D-Ribulose 5-phosphate. Reaction R01529.
5) D-Ribulose 5-phosphate <=> D-Ribose 5-phosphate. D-Ribose 5-phosphate <=> D-Ribulose 5-phosphate (R01056, EC 5.3.1.6). Catalysed by ribose 5-phosphate isomerase A: BS636_13835.

Reaction sequence 12
1) 3-Methyl-2-oxobutanoic acid + Acetyl-CoA <=> alpha-Isopropylmalate. alpha-Isopropylmalate + CoA <=> Acetyl-CoA + 3-Methyl-2-oxobutanoic acid + H2O (R01213, EC 2.3.3.13). Catalysed by 2-isopropylmalate synthase: leuA (BS636_03215).
2) alpha-Isopropylmalate => (2R,3S)-3-Isopropylmalate. alpha-Isopropylmalate <=> 2-Isopropylmaleate + H2O (R03968, EC 4.2.1.33). Catalysed by 3-isopropylmalate/(R)-2-methylmalate dehydratase large subunit: leuC (BS636_03485); 3-isopropylmalate/(R)-2-methylmalate dehydratase small subunit: leuD (BS636_03480). Then: (2R,3S)-3-Isopropylmalate <=> 2-Isopropylmaleate + H2O (R04001, EC 4.2.1.33). Catalysed by 3-isopropylmalate/(R)-2-methylmalate dehydratase large subunit: leuC; 3-isopropylmalate/(R)-2-methylmalate dehydratase small subunit: leuD.
3) (2R,3S)-3-Isopropylmalate <=> 4-Methyl-2-oxopentanoate. (2R,3S)-3-Isopropylmalate + NAD+ <=> (2S)-2-Isopropyl-3-oxosuccinate + NADH + H+ (R04426, EC 1.1.1.85). Catalysed by 3-isopropylmalate dehydrogenase: leuB (BS636_03470). Then: 4-Methyl-2-oxopentanoate + CO2 <=> (2S)-2-Isopropyl-3-oxosuccinate (R01652). Non-enzymatic.

Reaction sequence 13
1) Octanoyl-[acp] <=> [Lipoyl-carrier protein E2]-N6-octanoyl-L-lysine. Octanoyl-[acp] + Lipoyl-carrier protein E2 <=> [Lipoyl-carrier protein E2]-N6-octanoyl-L-lysine + Acyl-carrier protein (R12427, EC 2.3.1.181). Catalysed by lipoyl(octanoyl) transferase: BS636_09105.
2) [Lipoyl-carrier protein E2]-N6-octanoyl-L-lysine <=> Enzyme N6-(dihydrolipoyl)lysine. [Lipoyl-carrier protein E2]-N6-octanoyl-L-lysine + [Fe-S] cluster scaffold protein carrying a [4Fe-4S]2+ cluster + 2 S-Adenosyl-L-methionine + 2 Reduced [2Fe-2S] ferredoxin + 8 H+ <=> Enzyme N6-(dihydrolipoyl)lysine + [Fe-S] cluster scaffold protein + 2 Hydrogen sulfide + 4 Fe2+ + 2 L-Methionine + 2 5'-Deoxyadenosine + 2 Oxidized [2Fe-2S] ferredoxin (R12423, EC 2.8.1.8). Catalysed by lipoyl synthase: lipA (BS636_00055), lipA (BS636_15300).
3) From the substrate of step 1: Octanoyl-[acp] <=> [Glycine cleavage system H]-N6-octanoyl-L-lysine. Octanoyl-[acp] + Glycine cleavage system H <=> [Glycine cleavage system H]-N6-octanoyl-L-lysine + Acyl-carrier protein (R12428, EC 2.3.1.181). Catalysed by lipoyl(octanoyl) transferase: BS636_09105.
4) [Glycine cleavage system H]-N6-octanoyl-L-lysine <=> Dihydrolipoylprotein. [Glycine cleavage system H]-N6-octanoyl-L-lysine + [Fe-S] cluster scaffold protein carrying a [4Fe-4S]2+ cluster + 2 S-Adenosyl-L-methionine + 2 Reduced [2Fe-2S] ferredoxin + 8 H+ <=> Dihydrolipoylprotein + [Fe-S] cluster scaffold protein + 2 Hydrogen sulfide + 4 Fe2+ + 2 L-Methionine + 2 5'-Deoxyadenosine + 2 Oxidized [2Fe-2S] ferredoxin (R12424, EC 2.8.1.8). Catalysed by lipoyl synthase: lipA.

Reaction sequence 14 (genes listed for only part of it)
1) D-Fructose 6-phosphate <=> D-Glucosamine 6-phosphate. L-Glutamine + D-Fructose 6-phosphate <=> L-Glutamate + D-Glucosamine 6-phosphate (R00768, EC 2.6.1.16). Catalysed by glutamine---fructose-6-phosphate transaminase (isomerizing): glmS (BS636_05845).
2) D-Glucosamine 6-phosphate <=> alpha-D-Glucosamine 1-phosphate. Reaction R02060.
3) alpha-D-Glucosamine 1-phosphate <=> N-Acetyl-alpha-D-glucosamine 1-phosphate. Acetyl-CoA + alpha-D-Glucosamine 1-phosphate <=> CoA + N-Acetyl-alpha-D-glucosamine 1-phosphate (R05332, EC 2.3.1.157). Catalysed by bifunctional UDP-N-acetylglucosamine pyrophosphorylase / glucosamine-1-phosphate N-acetyltransferase: glmU (BS636_05850).
4) N-Acetyl-alpha-D-glucosamine 1-phosphate <=> UDP-N-acetyl-alpha-D-glucosamine. UTP + N-Acetyl-alpha-D-glucosamine 1-phosphate <=> Diphosphate + UDP-N-acetyl-alpha-D-glucosamine (R00416, EC 2.7.7.23). Catalysed by bifunctional UDP-N-acetylglucosamine pyrophosphorylase / glucosamine-1-phosphate N-acetyltransferase: glmU.
5) UDP-N-acetyl-alpha-D-glucosamine <=> UDP-N-acetyl-3-(1-carboxyvinyl)-D-glucosamine. Phosphoenolpyruvate + UDP-N-acetyl-alpha-D-glucosamine <=> UDP-N-acetyl-3-(1-carboxyvinyl)-D-glucosamine + Orthophosphate (R00660, EC 2.5.1.7). Catalysed by UDP-N-acetylglucosamine 1-carboxyvinyltransferase: murA (BS636_08120).
6) UDP-N-acetyl-3-(1-carboxyvinyl)-D-glucosamine <=> UDP-N-acetylmuramate. Reaction R03191 or R03192.

Reaction sequence 15
1) 3-Phospho-D-glycerate <=> 3-Phosphonooxypyruvate. 3-Phospho-D-glycerate + NAD+ <=> 3-Phosphonooxypyruvate + NADH + H+ (R01513, EC 1.1.1.95). Catalysed by D-3-phosphoglycerate dehydrogenase / 2-oxoglutarate reductase: BS636_07125.
2) 3-Phosphonooxypyruvate <=> O-Phospho-L-serine. O-Phospho-L-serine + 2-Oxoglutarate <=> 3-Phosphonooxypyruvate + L-Glutamate (R04173, EC 2.6.1.52). Catalysed by phosphoserine aminotransferase: BS636_09645.
3) O-Phospho-L-serine <=> L-Serine. O-Phospho-L-serine + H2O <=> L-Serine + Orthophosphate (R00582, EC 3.1.3.3). Catalysed by phosphoserine phosphatase: serB (BS636_04925).

Reaction sequence 16 (genes listed for only part of it)
1) Pantothenate <=> D-4'-Phosphopantothenate. Reaction R03018.
2) D-4'-Phosphopantothenate <=> (R)-4'-Phosphopantothenoyl-L-cysteine. CTP + D-4'-Phosphopantothenate + L-Cysteine <=> CMP + Diphosphate + (R)-4'-Phosphopantothenoyl-L-cysteine (R04231, EC 6.3.2.5). Catalysed by phosphopantothenoylcysteine decarboxylase / phosphopantothenate---cysteine ligase: coaBC (BS636_02695).
3) (R)-4'-Phosphopantothenoyl-L-cysteine <=> Pantetheine 4'-phosphate. (R)-4'-Phosphopantothenoyl-L-cysteine <=> Pantetheine 4'-phosphate + CO2 (R03269, EC 4.1.1.36). Catalysed by phosphopantothenoylcysteine decarboxylase / phosphopantothenate---cysteine ligase: coaBC.
4) Pantetheine 4'-phosphate <=> Dephospho-CoA. ATP + Pantetheine 4'-phosphate <=> Diphosphate + Dephospho-CoA (R03035, EC 2.7.7.3). Catalysed by pantetheine-phosphate adenylyltransferase: BS636_09270.
5) Dephospho-CoA <=> CoA. Reaction R00130.

Reaction sequence 17 (genes listed for only part of it)
1) Catechol <=> cis,cis-Muconate. Catechol + Oxygen <=> cis,cis-Muconate (R00817, EC 1.13.11.1). Catalysed by catechol 1,2-dioxygenase: catA (BS636_11115), catA (BS636_11145).
2) cis,cis-Muconate <=> (S)-5-Oxo-2,5-dihydrofuran-2-acetate. Reaction R06989.
3) (S)-5-Oxo-2,5-dihydrofuran-2-acetate <=> 2-Oxo-2,3-dihydrofuran-5-acetate (R06990, EC 5.3.3.4). Catalysed by muconolactone D-isomerase: catC (BS636_11150).

This pathway is Metabolic pathways - Acinetobacter sp. LoGeW2-3.
KEGG pathway acig01100
Class: Pathway map
